AGORA2 Escherichia coli DEC5B: Reactions with no subsystem
Organism: Escherichia coli DEC5B
39 reactions and 21 genes.

- ADP [cytosol] + 4 proton [periplasm] + hydrogenphosphate [cytosol] => ATP [cytosol] + Water [cytosol] + 3 proton [cytosol]. ATP synthase (four protons for one ATP), periplasmatic, no gene assigned.
- 2 proton [cytosol] + 0.5 O2 [cytosol] + Ubiquinol-8 [cytosol] => Water [cytosol] + 2 proton [periplasm] + Ubiquinone-8 [cytosol]. cytochrome oxidase bd (ubiquinol-8: 2 protons), periplasmatic, no gene assigned.
- Formate [cytosol] + 3 proton [cytosol] + Ubiquinone-8 [cytosol] => Carbon dioxide [cytosol] + 2 proton [periplasm] + Ubiquinol-8 [cytosol]. formate dehydrogenase (quinone-8: 2 protons), periplasmatic, no gene assigned.
- Reduced FMN + Isethionic acid + O2 => FMN + glycolaldehyde + Water + proton + Sulfite in the cytosol. FMNH2-dependent monooxygenase (EC 1.14.14.5), encoded by WP_000055980.1 or ECDEC5B_RS18840.
- Reduced FMN + methanesulfonate + O2 => formaldehyde + FMN + Water + proton + Sulfite in the cytosol. FMNH2-dependent monooxygenase (methanesulfonate) (EC 1.14.14.34, 1.14.14.5, 1.14.14.), encoded by ECDEC5B_RS18840 or WP_000055980.1.
- ethanesulfonate + Reduced FMN + O2 => Acetaldehyde + FMN + Water + proton + Sulfite in the cytosol. FMNH2-dependent monooxygenase (ethanesulfonate), encoded by WP_000055980.1 or ECDEC5B_RS18840.
- butanesulfonate + Reduced FMN + O2 => Butanal + FMN + Water + proton + Sulfite in the cytosol. FMNH2-dependent monooxygenase (butanesulfonate) (EC 1.14.14.5), encoded by ECDEC5B_RS18840 or WP_000055980.1.
- Reduced FMN + hexanesulfonate + O2 => FMN + Water + proton + hexanal + Sulfite in the cytosol. FMN-dependent monooxygenase (hexanesulfonate), encoded by ECDEC5B_RS18840 or WP_000055980.1.
- Reduced FMN + O2 + sulfoacetate => FMN + glyoxylate + Water + proton + Sulfite in the cytosol. FMNH2-dependent monooxygenase (sulfoacetate), encoded by WP_000055980.1 or ECDEC5B_RS18840.
- 2 Fe2+ + proton + Nicotinamide adenine dinucleotide <=> 2 Fe3+ + Nicotinamide adenine dinucleotide - reduced in the cytosol. Fe2 NAD oxidoreductase, encoded by ECDEC5B_RS19475.
- 0.0030965 10-Formyltetrahydrofolate + 0.0030965 2-Demethylmenaquinone 8 + 0.0030965 5-Methyltetrahydrofolate + 0.0030965 acyl carrier protein + 0.025011 Peptidoglycan polymer (n subunits) + 0.0030965 Adenosylcobalamin + 0.42793 L-alanine + 0.0030965 S-Adenosyl-L-methionine + 0.2467 L-arginine + 0.20083 L-asparagine + 0.20083 L-aspartate + 40.1102 ATP + 0.0030965 calcium(2+) + 0.0030965 Chloride + 0.010648 cardiolipin (tetraoctadecanoyl, n-C18:0) + 0.010648 cardiolipin (14-methyl-hexadecanoyl, anteiso-C17) + 0.010648 cardiolipin (15-methyl-hexadecanoyl, iso-C17) + 0.0030965 Coenzyme A + 0.0030965 Co2+ + 0.025011 core oligosaccharide lipid A + 0.084104 CTP + 0.0030965 Cu2+ + 0.076147 L-cysteine + 0.01586 dATP + 0.016181 dCTP + 0.016181 dGTP + DNA replication + 0.02504 dTDP-L-rhamnose + 0.01586 dTTP + 0.0030965 Flavin adenine dinucleotide oxidized + 0.0030965 Fe2+ + 0.0030965 Fe3+ + 0.21909 L-glutamine + 0.21909 L-glutamate + 0.50987 Glycine + 0.0030965 Reduced glutathione + 0.13541 GTP + 35.5403 Water + 0.079264 L-histidine + 0.2418 L-isoleucine + 0.0030965 potassium + 0.02504 KDO(2)-lipid IV(A) with laurate + 0.37539 L-leucine + 0.28544 L-lysine + 0.1278 L-methionine + 0.0030965 magnesium + 0.0030965 Mn2+ + 0.0030965 Menaquinone 8 + 0.0030965 Nicotinamide adenine dinucleotide + 0.0030965 Nicotinamide adenine dinucleotide phosphate + 0.010648 phosphatidylethanolamine (dioctadecanoyl, n-C18:0) + 0.010648 Phosphatidylethanolamine (14-methyl-hexadecanoyl, anteiso-C17) + 0.010648 Phosphatidylethanolamine (15-methyl-hexadecanoyl, iso-C17) + 0.010648 Phosphatidylglycerol (dioctadecanoyl, n-C18:0) + 0.010648 Phosphatidylglycerol (14-methyl-hexadecanoyl, anteiso-C17) + 0.010648 Phosphatidylglycerol (15-methyl-hexadecanoyl, iso-C17) + 0.15452 L-phenylalanine + 0.0030965 Protoheme + 0.18435 L-proline + Protein biosynthesis + 0.0030965 Putrescine + 0.0030965 Pyridoxal 5-phosphate + 0.0030965 Ubiquinone-8 + 0.0030965 Riboflavin + RNA transcription + 0.17946 L-serine + 0.0030965 Siroheme + 0.0030965 sulfate + 0.0030965 Spermidine + 0.0030965 5,6,7,8-Tetrahydrofolate + 0.0030965 Thiamine diphosphate + 0.21107 L-threonine + 0.047202 L-tryptophan + 0.12068 L-tyrosine + 0.025011 Undecaprenyl diphosphate + 0.090832 UTP + 0.35223 L-valine + 0.0030965 Zinc => 0.025011 Peptidoglycan polymer (n-1 subunits) + 40 ADP + 0.0030965 apoprotein + Produced biomass + 0.0030965 Cobinamide + 0.0030965 5,6-Dimethylbenzimidazole + 40 proton + 39.9969 hydrogenphosphate + 0.4846 Diphosphate in the cytosol. bio1, no gene assigned.
- proton + Nicotinamide adenine dinucleotide - reduced + Riboflavin => Nicotinamide adenine dinucleotide + Reduced riboflavin in the cytosol. flavin reductase (NAD) (EC 1.5.1.36, 1.5.1.41), encoded by ECDEC5B_RS21255.
- Reduced ferredoxin + Nicotinamide adenine dinucleotide phosphate => Oxidized ferredoxin + proton + Nicotinamide adenine dinucleotide phosphate - reduced in the cytosol. frdo (EC 1.18.1.2), encoded by WP_000796310.1 or WP_001287012.1 or ECDEC5B_RS02650.
- Reduced ferredoxin => Oxidized ferredoxin + Hydrogen in the cytosol. hydrogen:ferredoxin oxidoreductase (EC 1.12.7.2), no gene assigned.
- Hydrogen [cytosol] + 2 proton [cytosol] + Ubiquinone-8 [cytosol] => 2 proton [periplasm] + Ubiquinol-8 [cytosol]. hydrogenase (ubiquinone-8: 2 protons), periplasmatic, no gene assigned.
- Hydrogen [cytosol] + 2 proton [cytosol] + Menaquinone 8 [cytosol] => 2 proton [periplasm] + Menaquinol 8 [cytosol]. Hydrogenase (menaquinone8: 2 protons), periplasmatic, no gene assigned.
- 4 proton [cytosol] + Menaquinol 8 [cytosol] + 0.5 O2 [cytosol] => Water [cytosol] + 4 proton [periplasm] + Menaquinone 8 [cytosol]. Cytochrome oxidase, proton pump (Menaquinol), periplasmatic, no gene assigned.
- proton + Menaquinone 8 + Nicotinamide adenine dinucleotide - reduced => Menaquinol 8 + Nicotinamide adenine dinucleotide in the cytosol. NADH dehydrogenase (menaquinone-8 & 0 protons) (EC 1.6.5.3), encoded by ECDEC5B_RS17905 or WP_001301763.1.
- 2 proton [cytosol] + Menaquinol 8 [cytosol] + 0.5 O2 [cytosol] => Water [cytosol] + 2 proton [periplasm] + Menaquinone 8 [cytosol]. cytochrome oxidase bd (menaquinol-8: 2 protons), periplasmatic, no gene assigned.
- Dimethyl sulfoxide + Menaquinol 8 => Dimethyl sulfide + Water + Menaquinone 8 in the cytosol. Dimethyl sulfoxide reductase (Menaquinol 8) (EC 1.8.5.3), encoded by (ECDEC5B_RS10335 or ECDEC5B_RS19040) and (ECDEC5B_RS10340 or ECDEC5B_RS19035) and (ECDEC5B_RS19030 or ECDEC5B_RS10345).
- Dimethyl sulfoxide [periplasm] + Menaquinol 8 [cytosol] => Dimethyl sulfide [periplasm] + Water [periplasm] + Menaquinone 8 [cytosol]. Dimethyl sulfoxide reductase (Menaquinol), periplasmatic, no gene assigned.
- 2 proton [periplasm] + 3 Menaquinol 8 [cytosol] + Nitrite [periplasm] => 2 Water [periplasm] + 3 Menaquinone 8 [cytosol] + Ammonium [periplasm]. Ammonia-forming cytochrome c nitrite reductase, periplasmic (Menaquinol), periplasmatic, no gene assigned.
- 2 proton [cytosol] + Menaquinol 8 [cytosol] + Nitrate [cytosol] => Water [cytosol] + 2 proton [periplasm] + Menaquinone 8 [cytosol] + Nitrite [cytosol]. Nitrate reductase (Menaquinol-8), periplasmatic, no gene assigned.
- 6 Ferricytochrome c + 2 Water + Ammonium <=> 6 Ferrocytochrome C + 8 proton + Nitrite in the cytosol. Cytochrome c nitrite reductase (EC 1.7.2.2), encoded by ECDEC5B_RS01585.
- Menaquinol 8 [cytosol] + Nitrate [periplasm] => Water [periplasm] + Menaquinone 8 [cytosol] + Nitrite [periplasm]. Respiratory nitrate reductase, periplasmic (Menaquinol), periplasmatic, no gene assigned.
- 2 proton [periplasm] + Nitrite [periplasm] + 3 Ubiquinol-8 [cytosol] => 2 Water [periplasm] + Ammonium [periplasm] + 3 Ubiquinone-8 [cytosol]. Ammonia-forming cytochrome c nitrite reductase, periplasmic (Ubiquinol), periplasmatic, no gene assigned.
- proton + Menaquinol 8 + Trimethylamine N-oxide => Water + Menaquinone 8 + trimethylamine in the cytosol. Trimethylamine N-oxide reductase (menaquinol 8) (EC 1.6.6.9), encoded by (ECDEC5B_RS10345 or ECDEC5B_RS19030) and (ECDEC5B_RS10340 or ECDEC5B_RS19035) and (ECDEC5B_RS10335 or ECDEC5B_RS19040).
- proton [periplasm] + Menaquinol 8 [cytosol] + Trimethylamine N-oxide [periplasm] => Water [periplasm] + Menaquinone 8 [cytosol] + trimethylamine [periplasm]. Trimethylamine N-oxide reductase menaquinol 8 (extracellular) irreversible, periplasmatic, no gene assigned.
- 2-Demethylmenaquinol 8 [cytosol] + proton [periplasm] + Trimethylamine N-oxide [periplasm] <=> 2-Demethylmenaquinone 8 [cytosol] + Water [periplasm] + trimethylamine [periplasm]. Trimethylamine N-oxide reductase demethylmenaquinol 8 (extracellular), periplasmatic, no gene assigned.
- 2-Demethylmenaquinone 8 + Hydrogen => 2-Demethylmenaquinol 8 in the cytosol. Hydrogenase (Demethylmenaquinone-8: 2 protons) (EC 1.12.99.6), encoded by (ECDEC5B_RS18655 or ECDEC5B_RS06990) and (ECDEC5B_RS07005 or ECDEC5B_RS18650).
- 2-Demethylmenaquinol 8 + Dimethyl sulfoxide => 2-Demethylmenaquinone 8 + Dimethyl sulfide + Water in the cytosol. Dimethyl sulfoxide reductase (Demethylmenaquinol 8) (EC 1.8.5.3), encoded by (ECDEC5B_RS19030 or ECDEC5B_RS10345) and (ECDEC5B_RS19035 or ECDEC5B_RS10340) and (ECDEC5B_RS10335 or ECDEC5B_RS19040).
- 2-Demethylmenaquinone 8 + proton + Nicotinamide adenine dinucleotide - reduced => 2-Demethylmenaquinol 8 + Nicotinamide adenine dinucleotide in the cytosol. NADH dehydrogenase (demethylmenaquinone-8 & 0 protons) (EC 1.6.5.3), encoded by ECDEC5B_RS17905 or WP_001301763.1.
- 2-Demethylmenaquinol 8 [cytosol] + Dimethyl sulfoxide [periplasm] => 2-Demethylmenaquinone 8 [cytosol] + Dimethyl sulfide [periplasm] + Water [periplasm]. Dimethyl sulfoxide reductase (2-demethylmenaquinone), periplasmatic, no gene assigned.
- 2-Demethylmenaquinol 8 + proton + Trimethylamine N-oxide => 2-Demethylmenaquinone 8 + Water + trimethylamine in the cytosol. Trimethylamine N-oxide reductase (demethylmenaquinol 8) (EC 1.6.6.9), encoded by (ECDEC5B_RS10340 or ECDEC5B_RS19035) and (ECDEC5B_RS19040 or ECDEC5B_RS10335) and (ECDEC5B_RS19030 or ECDEC5B_RS10345).
- proton + Nicotinamide adenine dinucleotide - reduced + Ubiquinone-8 => Nicotinamide adenine dinucleotide + Ubiquinol-8 in the cytosol. NADH dehydrogenase (ubiquinone-8 ) (EC 1.6.5.3), encoded by WP_001301763.1 or ECDEC5B_RS17905.
- 4.5 proton [cytosol] + Nicotinamide adenine dinucleotide - reduced [cytosol] + Ubiquinone-8 [cytosol] => 3.5 proton [periplasm] + Nicotinamide adenine dinucleotide [cytosol] + Ubiquinol-8 [cytosol]. NADH dehydrogenase (ubiquinone-8 & 3.5 protons), periplasmatic, no gene assigned.
- 2 proton [cytosol] + Nitrate [cytosol] + Ubiquinol-8 [cytosol] => Water [cytosol] + 2 proton [periplasm] + Nitrite [cytosol] + Ubiquinone-8 [cytosol]. Nitrate reductase (Ubiquinol-8), periplasmatic, no gene assigned.
- Nitrate [periplasm] + Ubiquinol-8 [cytosol] => Water [periplasm] + Nitrite [periplasm] + Ubiquinone-8 [cytosol]. Respiratory nitrate reductase, periplasmic (Ubiquinol), periplasmatic, no gene assigned.
- Glycerol 3-phosphate + Chinone <=> Dihydroxyacetone phosphate + Hydroquinone in the cytosol. sn-glycerol 3-phosphate:quinone oxidoreductase, encoded by WP_000448191.1.